Pathway: Biosynthesis of cofactors - Arachis duranensis (part 1 of 2)
KEGG pathway adu01240
Organism: Arachis duranensis (Eukaryotes > Plants > Eudicots > Pea family)
The steps and any description are KEGG's general ones. This genome's genes are matched to them by orthology.
Only part of this genome's gene assignments is listed here.
Class: Pathway map

## Heme biosynthesis, plants and bacteria, glutamate => heme (module M00121, complete in this genome)
(1) L-Glutamate => L-Glutamyl-tRNA(Glu). tRNA(Glu) + L-Glutamate + ATP <=> L-Glutamyl-tRNA(Glu) + Diphosphate + AMP (R05578, EC 6.1.1.17). Catalysed by glutamyl-tRNA synthetase: 107465091, 107472699.
(2) L-Glutamyl-tRNA(Glu) => (S)-4-Amino-5-oxopentanoate. L-Glutamyl-tRNA(Glu) + NADPH + H+ <=> (S)-4-Amino-5-oxopentanoate + tRNA(Glu) + NADP+ (R04109, EC 1.2.1.70). Catalysed by glutamyl-tRNA reductase: 107459350, 107461065, 107480530.
(3) (S)-4-Amino-5-oxopentanoate => 5-Aminolevulinate. 5-Aminolevulinate <=> (S)-4-Amino-5-oxopentanoate (R02272, EC 5.4.3.8). Catalysed by glutamate-1-semialdehyde 2,1-aminomutase: 107476717, 107493231.
(4) 5-Aminolevulinate => Porphobilinogen. 2 5-Aminolevulinate <=> Porphobilinogen + 2 H2O (R00036, EC 4.2.1.24). Catalysed by porphobilinogen synthase: 107460694.
(5) Porphobilinogen => Hydroxymethylbilane. 4 Porphobilinogen + H2O <=> Hydroxymethylbilane + 4 Ammonia (R00084, EC 2.5.1.61). Catalysed by hydroxymethylbilane synthase: 107477279, 107488385.
(6) Hydroxymethylbilane => Uroporphyrinogen III. Hydroxymethylbilane <=> Uroporphyrinogen III + H2O (R03165, EC 4.2.1.75). Catalysed by uroporphyrinogen-III synthase: 107460423.
(7) Uroporphyrinogen III => Coproporphyrinogen III. Uroporphyrinogen III <=> Coproporphyrinogen III + 4 CO2 (R03197, EC 4.1.1.37). Catalysed by uroporphyrinogen decarboxylase: 107459867, 107464516, 107496950.
(8) Coproporphyrinogen III => Protoporphyrinogen IX. Coproporphyrinogen III + Oxygen <=> Protoporphyrinogen IX + 2 CO2 + 2 H2O (R03220, EC 1.3.3.3). Catalysed by coproporphyrinogen III oxidase: 107463921, 107464323, 107467994, 107496080.
(9) Protoporphyrinogen IX => Protoporphyrin. Protoporphyrinogen IX + 3 Oxygen <=> Protoporphyrin + 3 Hydrogen peroxide (R03222, EC 1.3.3.4). Catalysed by protoporphyrinogen/coproporphyrinogen III oxidase: 107465061, 107492271, 107494840.
(10) Protoporphyrin => Heme. Protoporphyrin + Fe2+ <=> Heme + 2 H+ (R00310, EC 4.98.1.1). Catalysed by protoporphyrin/coproporphyrin ferrochelatase: 107461187, 107480150.

## Phylloquinone biosynthesis, chorismate (+ phytyl-PP) => phylloquinol (module M00932, complete in this genome)
(1) Chorismate <=> Isochorismate (R01717, EC 5.4.4.2). Catalysed by menaquinone-specific isochorismate synthase: 107474883, 107484800; isochorismate synthase / 2-succinyl-5-enolpyruvyl-6-hydroxy-3-cyclohexene-1-carboxylate synthase / 2-succinyl-6-hydroxy-2,4-cyclohexadiene-1-carboxylate synthase / o-succinylbenzoate synthase: 107477124, 127741116.
(2) Isochorismate => 2-Succinyl-5-enolpyruvyl-6-hydroxy-3-cyclohexene-1-carboxylate. Isochorismate + 2-Oxoglutarate <=> 2-Succinyl-5-enolpyruvyl-6-hydroxy-3-cyclohexene-1-carboxylate + CO2 (R08165, EC 2.2.1.9). Catalysed by isochorismate synthase / 2-succinyl-5-enolpyruvyl-6-hydroxy-3-cyclohexene-1-carboxylate synthase / 2-succinyl-6-hydroxy-2,4-cyclohexadiene-1-carboxylate synthase / o-succinylbenzoate synthase: 107477124, 127741116.
(3) 2-Succinyl-5-enolpyruvyl-6-hydroxy-3-cyclohexene-1-carboxylate => (1R,6R)-6-Hydroxy-2-succinylcyclohexa-2,4-diene-1-carboxylate. 2-Succinyl-5-enolpyruvyl-6-hydroxy-3-cyclohexene-1-carboxylate <=> (1R,6R)-6-Hydroxy-2-succinylcyclohexa-2,4-diene-1-carboxylate + Pyruvate (R08166, EC 4.2.99.20). Catalysed by isochorismate synthase / 2-succinyl-5-enolpyruvyl-6-hydroxy-3-cyclohexene-1-carboxylate synthase / 2-succinyl-6-hydroxy-2,4-cyclohexadiene-1-carboxylate synthase / o-succinylbenzoate synthase: 107477124, 127741116.
(4) (1R,6R)-6-Hydroxy-2-succinylcyclohexa-2,4-diene-1-carboxylate => 2-Succinylbenzoate. 2-Succinylbenzoate + H2O <=> (1R,6R)-6-Hydroxy-2-succinylcyclohexa-2,4-diene-1-carboxylate (R04031, EC 4.2.1.113). Catalysed by isochorismate synthase / 2-succinyl-5-enolpyruvyl-6-hydroxy-3-cyclohexene-1-carboxylate synthase / 2-succinyl-6-hydroxy-2,4-cyclohexadiene-1-carboxylate synthase / o-succinylbenzoate synthase: 107477124, 127741116.
(5) 2-Succinylbenzoate => 2-Succinylbenzoyl-CoA. ATP + 2-Succinylbenzoate + CoA <=> AMP + Diphosphate + 2-Succinylbenzoyl-CoA (R04030, EC 6.2.1.26). Catalysed by o-succinylbenzoate---CoA ligase: 107483179.
(6) 2-Succinylbenzoyl-CoA => 1,4-Dihydroxy-2-naphthoyl-CoA. 2-Succinylbenzoyl-CoA <=> 1,4-Dihydroxy-2-naphthoyl-CoA + H2O (R07263, EC 4.1.3.36). Catalysed by naphthoate synthase: 107481332, 107484688.
(7) 1,4-Dihydroxy-2-naphthoyl-CoA => 1,4-Dihydroxy-2-naphthoate. 1,4-Dihydroxy-2-naphthoyl-CoA + H2O <=> 1,4-Dihydroxy-2-naphthoate + CoA (R07262, EC 3.1.2.28). Catalysed by 1,4-dihydroxy-2-naphthoyl-CoA hydrolase: 107478941, 107486702.
(8) 1,4-Dihydroxy-2-naphthoate => 2-Carboxy-1,4-naphthoquinone. Reaction R12254.
(9) 2-Carboxy-1,4-naphthoquinone + Phytyl diphosphate => 2-Phytyl-1,4-naphthoquinone. Phytyl diphosphate + 2-Carboxy-1,4-naphthoquinone <=> 2-Phytyl-1,4-naphthoquinone + Diphosphate + CO2 (R12255, EC 2.5.1.130). Catalysed by 2-carboxy-1,4-naphthoquinone phytyltransferase: 107481793.
(10) 2-Phytyl-1,4-naphthoquinone => Demethylphylloquinol. 2-Phytyl-1,4-naphthoquinone + NADPH + H+ <=> Demethylphylloquinol + NADP+ (R11061, EC 1.6.5.12). Catalysed by demethylphylloquinone reductase: 107480195.
(11) Demethylphylloquinol => Phylloquinol. Demethylphylloquinol + S-Adenosyl-L-methionine <=> Phylloquinol + S-Adenosyl-L-homocysteine (R04994, EC 2.1.1.329). Catalysed by demethylphylloquinol methyltransferase: 107488778, 107488807.

## Riboflavin biosynthesis, plants and bacteria, GTP => riboflavin/FMN/FAD (module M00125, complete in this genome)
(1) GTP => 2,5-Diamino-6-(5-phospho-D-ribosylamino)pyrimidin-4(3H)-one. GTP + 4 H2O <=> Formate + 2,5-Diamino-6-(5-phospho-D-ribosylamino)pyrimidin-4(3H)-one + 2 Orthophosphate (R00425, EC 3.5.4.25). Catalysed by 3,4-dihydroxy 2-butanone 4-phosphate synthase / GTP cyclohydrolase II: 107461607, 107468649, 107480495, 107482491.
(2) 2,5-Diamino-6-(5-phospho-D-ribosylamino)pyrimidin-4(3H)-one => 5-Amino-6-(5'-phosphoribosylamino)uracil. 2,5-Diamino-6-(5-phospho-D-ribosylamino)pyrimidin-4(3H)-one + H2O <=> 5-Amino-6-(5'-phosphoribosylamino)uracil + Ammonia (R03459, EC 3.5.4.26). Catalysed by diaminohydroxyphosphoribosylaminopyrimidine deaminase / 5-amino-6-(5-phosphoribosylamino)uracil reductase: 107472338, 107485964, 107491581.
(3) 5-Amino-6-(5'-phosphoribosylamino)uracil => 5-Amino-6-(5'-phospho-D-ribitylamino)uracil. 5-Amino-6-(5'-phospho-D-ribitylamino)uracil + NADP+ <=> 5-Amino-6-(5'-phosphoribosylamino)uracil + NADPH + H+ (R03458, EC 1.1.1.193). Catalysed by diaminohydroxyphosphoribosylaminopyrimidine deaminase / 5-amino-6-(5-phosphoribosylamino)uracil reductase: 107472338, 107485964, 107491581.
(4) 5-Amino-6-(5'-phospho-D-ribitylamino)uracil => 5-Amino-6-(1-D-ribitylamino)uracil. 5-Amino-6-(5'-phospho-D-ribitylamino)uracil + H2O <=> 5-Amino-6-(1-D-ribitylamino)uracil + Orthophosphate (R07280, EC 3.1.3.104). Catalysed by FMN hydrolase / 5-amino-6-(5-phospho-D-ribitylamino)uracil phosphatase: 107465158, 107478466, 107485933; 5-amino-6-(5-phospho-D-ribitylamino)uracil phosphatase: 107479946.
(5) New starting compound: D-Ribulose 5-phosphate => L-3,4-Dihydroxybutan-2-one 4-phosphate. D-Ribulose 5-phosphate <=> L-3,4-Dihydroxybutan-2-one 4-phosphate + Formate (R07281, EC 4.1.99.12). Catalysed by 3,4-dihydroxy 2-butanone 4-phosphate synthase / GTP cyclohydrolase II: 107461607, 107468649, 107480495, 107482491.
(6) 5-Amino-6-(1-D-ribitylamino)uracil + L-3,4-Dihydroxybutan-2-one 4-phosphate => 6,7-Dimethyl-8-(D-ribityl)lumazine. 5-Amino-6-(1-D-ribitylamino)uracil + L-3,4-Dihydroxybutan-2-one 4-phosphate <=> 6,7-Dimethyl-8-(D-ribityl)lumazine + 2 H2O + Orthophosphate (R04457, EC 2.5.1.78). Catalysed by 6,7-dimethyl-8-ribityllumazine synthase: 107481624.
(7) 6,7-Dimethyl-8-(D-ribityl)lumazine => Riboflavin. 2 6,7-Dimethyl-8-(D-ribityl)lumazine <=> Riboflavin + 5-Amino-6-(1-D-ribitylamino)uracil (R00066, EC 2.5.1.9). Catalysed by riboflavin synthase: 107477742, 107478129, 107493440.
(8) Riboflavin => FMN. ATP + Riboflavin <=> ADP + FMN (R00549, EC 2.7.1.26). Catalysed by riboflavin kinase / FMN hydrolase: 107462474, 107480632.
(9) FMN => FAD. ATP + FMN <=> Diphosphate + FAD (R00161, EC 2.7.7.2). Catalysed by FAD synthetase: 107467556.

## Ascorbate biosynthesis, plants, fructose-6P => ascorbate (module M00114, complete in this genome)
(1) D-Fructose 6-phosphate => D-Mannose 6-phosphate. D-Mannose 6-phosphate <=> D-Fructose 6-phosphate (R00772, EC 5.3.1.8). Catalysed by mannose-6-phosphate isomerase: 107486895.
(2) D-Mannose 6-phosphate <=> D-Mannose 1-phosphate (R01818, EC 5.4.2.8). Catalysed by phosphomannomutase: 107478109, 107485634.
(3) D-Mannose 1-phosphate => GDP-mannose. GTP + D-Mannose 1-phosphate <=> Diphosphate + GDP-mannose (R00885, EC 2.7.7.13). Catalysed by mannose-1-phosphate guanylyltransferase: 107457760, 107480872, 107491366.
(4) GDP-mannose <=> GDP-L-galactose (R00889, EC 5.1.3.18). Catalysed by GDP-D-mannose 3', 5'-epimerase: 107492040.
(5) GDP-L-galactose => beta-L-Galactose 1-phosphate. GDP-L-galactose + D-Mannose 1-phosphate <=> beta-L-Galactose 1-phosphate + GDP-mannose (R07678, EC 2.7.7.69). Catalysed by GDP-L-galactose phosphorylase: 107480942, 107482709, 107496337.
(6) beta-L-Galactose 1-phosphate => L-Galactose. beta-L-Galactose 1-phosphate + H2O <=> L-Galactose + Orthophosphate (R07674, EC 3.1.3.93). Catalysed by inositol-phosphate phosphatase / L-galactose 1-phosphate phosphatase: 107466189, 107482925.
(7) L-Galactose => L-Galactono-1,4-lactone. L-Galactose + NAD+ <=> L-Galactono-1,4-lactone + NADH + H+ (R07675, EC 1.1.1.316). Catalysed by L-galactose dehydrogenase: 107480539.
(8) L-Galactono-1,4-lactone => Ascorbate. L-Galactono-1,4-lactone + 2 Ferricytochrome c <=> Ascorbate + 2 Ferrocytochrome c + 2 H+ (R00640, EC 1.3.2.3). Catalysed by L-galactono-1,4-lactone dehydrogenase: 107474610.

## Tetrahydrofolate biosynthesis, GTP => THF (module M00126, complete in this genome)
(1) GTP => Formamidopyrimidine nucleoside triphosphate. GTP + H2O <=> Formamidopyrimidine nucleoside triphosphate (R00428, EC 3.5.4.16). Catalysed by GTP cyclohydrolase IA: 107464629.
(2) Formamidopyrimidine nucleoside triphosphate => 2,5-Diaminopyrimidine nucleoside triphosphate. Formamidopyrimidine nucleoside triphosphate + H2O <=> 2,5-Diaminopyrimidine nucleoside triphosphate + Formate (R05046, EC 3.5.4.16). Catalysed by GTP cyclohydrolase IA: 107464629.
(3) 2,5-Diaminopyrimidine nucleoside triphosphate <=> 2,5-Diamino-6-(5'-triphosphoryl-3',4'-trihydroxy-2'-oxopentyl)-amino-4-oxopyrimidine (R05048, EC 3.5.4.16). Catalysed by GTP cyclohydrolase IA: 107464629.
(4) 2,5-Diamino-6-(5'-triphosphoryl-3',4'-trihydroxy-2'-oxopentyl)-amino-4-oxopyrimidine => 7,8-Dihydroneopterin 3'-triphosphate. 7,8-Dihydroneopterin 3'-triphosphate + H2O <=> 2,5-Diamino-6-(5'-triphosphoryl-3',4'-trihydroxy-2'-oxopentyl)-amino-4-oxopyrimidine (R04639, EC 3.5.4.16). Catalysed by GTP cyclohydrolase IA: 107464629.
(5) 7,8-Dihydroneopterin 3'-triphosphate => Dihydroneopterin phosphate. Reaction R04638.
(6) Dihydroneopterin phosphate => 7,8-Dihydroneopterin. Reaction R04621.
  Alternative to steps 5-6: 7,8-Dihydroneopterin 3'-triphosphate => 7,8-Dihydroneopterin. 7,8-Dihydroneopterin 3'-triphosphate + 3 H2O <=> 7,8-Dihydroneopterin + 3 Orthophosphate (R04620, EC 3.1.3.1). Catalysed by alkaline phosphatase D: 107496790.
(7) 7,8-Dihydroneopterin => 6-(Hydroxymethyl)-7,8-dihydropterin. 7,8-Dihydroneopterin <=> Glycolaldehyde + 6-(Hydroxymethyl)-7,8-dihydropterin (R03504, EC 4.1.2.25). Catalysed by 7,8-dihydroneopterin aldolase/epimerase/oxygenase: 107471336, 127739557.
(8) 6-(Hydroxymethyl)-7,8-dihydropterin => 6-Hydroxymethyl-7,8-dihydropterin diphosphate. ATP + 6-(Hydroxymethyl)-7,8-dihydropterin <=> AMP + 6-Hydroxymethyl-7,8-dihydropterin diphosphate (R03503, EC 2.7.6.3). Catalysed by 2-amino-4-hydroxy-6-hydroxymethyldihydropteridine diphosphokinase / dihydropteroate synthase: 107459818, 107494290.
(9) From the product of step 7: 6-(Hydroxymethyl)-7,8-dihydropterin => Dihydropteroate. 6-(Hydroxymethyl)-7,8-dihydropterin + 4-Aminobenzoate <=> Dihydropteroate + H2O (R03066, EC 2.5.1.15). Catalysed by 2-amino-4-hydroxy-6-hydroxymethyldihydropteridine diphosphokinase / dihydropteroate synthase: 107459818, 107494290.
(10) From the product of step 8: 6-Hydroxymethyl-7,8-dihydropterin diphosphate => Dihydropteroate. 6-Hydroxymethyl-7,8-dihydropterin diphosphate + 4-Aminobenzoate <=> Diphosphate + Dihydropteroate (R03067, EC 2.5.1.15). Catalysed by 2-amino-4-hydroxy-6-hydroxymethyldihydropteridine diphosphokinase / dihydropteroate synthase: 107459818, 107494290.
(11) Dihydropteroate => Dihydrofolate. ATP + Dihydropteroate + L-Glutamate <=> ADP + Orthophosphate + Dihydrofolate (R02237, EC 6.3.2.12, 6.3.2.17). Catalysed by folylpolyglutamate synthase: 107457750, 107480877; dihydrofolate synthase: 107495163.
(12) Dihydrofolate <=> Tetrahydrofolate. Tetrahydrofolate + NAD+ <=> Dihydrofolate + NADH + H+ (R00936, EC 1.5.1.3). Catalysed by dihydrofolate reductase / thymidylate synthase: 107460028, 107471889, 107476648. Alternatively: Tetrahydrofolate + NADP+ <=> Dihydrofolate + NADPH + H+ (R00939, EC 1.5.1.3). Catalysed by dihydrofolate reductase / thymidylate synthase: 107460028, 107471889, 107476648.

## Tocopherol/tocotorienol biosynthesis, homogentisate + phytyl/geranylgeranyl-PP => tocopherol/tocotorienol (module M00112, complete in this genome)
(1) Phytyl diphosphate + Homogentisate => 2-Methyl-6-phytylquinol. Phytyl diphosphate + Homogentisate <=> 2-Methyl-6-phytylquinol + Diphosphate + CO2 (R07500, EC 2.5.1.115). Catalysed by homogentisate phytyltransferase / homogentisate geranylgeranyltransferase: 107460208, 107462705, 107462706, 107462797, 107462798, 107462801, 107462854, 107462856, 107462886, 107473062, 107483497, 107488249, 127741135, 127741272.
(2) 2-Methyl-6-phytylquinol => 2,3-Dimethyl-5-phytylquinol. 2-Methyl-6-phytylquinol + S-Adenosyl-L-methionine <=> 2,3-Dimethyl-5-phytylquinol + S-Adenosyl-L-homocysteine (R07501, EC 2.1.1.295). Catalysed by MPBQ/MSBQ methyltransferase: 107473483.
(3) 2,3-Dimethyl-5-phytylquinol <=> gamma-Tocopherol (R07502, EC 5.5.1.24). Catalysed by tocopherol cyclase: 107470774.
(4) gamma-Tocopherol => alpha-Tocopherol. S-Adenosyl-L-methionine + gamma-Tocopherol <=> S-Adenosyl-L-homocysteine + alpha-Tocopherol (R07236, EC 2.1.1.95). Catalysed by tocopherol O-methyltransferase: 107488489, 107488490.
(5) From the product of step 1: 2-Methyl-6-phytylquinol <=> delta-Tocopherol (R07503, EC 5.5.1.24). Catalysed by tocopherol cyclase: 107470774.
(6) delta-Tocopherol => beta-Tocopherol. delta-Tocopherol + S-Adenosyl-L-methionine <=> beta-Tocopherol + S-Adenosyl-L-homocysteine (R07504, EC 2.1.1.95). Catalysed by tocopherol O-methyltransferase: 107488489, 107488490.
(7) From the substrate of step 1: Geranylgeranyl diphosphate + Homogentisate => 6-Geranylgeranyl-2-methylbenzene-1,4-diol. Geranylgeranyl diphosphate + Homogentisate <=> Diphosphate + 6-Geranylgeranyl-2-methylbenzene-1,4-diol + CO2 (R10708, EC 2.5.1.116). Catalysed by homogentisate phytyltransferase / homogentisate geranylgeranyltransferase: 107460208, 107462705, 107462706, 107462797, 107462798, 107462801, 107462854, 107462856, 107462886, 107473062, 107483497, 107488249, 127741135, 127741272.
(8) 6-Geranylgeranyl-2-methylbenzene-1,4-diol => 6-Geranylgeranyl-2,3-dimethylbenzene-1,4-diol. S-Adenosyl-L-methionine + 6-Geranylgeranyl-2-methylbenzene-1,4-diol <=> S-Adenosyl-L-homocysteine + 6-Geranylgeranyl-2,3-dimethylbenzene-1,4-diol (R10710, EC 2.1.1.295). Catalysed by MPBQ/MSBQ methyltransferase: 107473483.
(9) 6-Geranylgeranyl-2,3-dimethylbenzene-1,4-diol => gamma-Tocotrienol. gamma-Tocotrienol <=> 6-Geranylgeranyl-2,3-dimethylbenzene-1,4-diol (R10624, EC 5.5.1.24). Catalysed by tocopherol cyclase: 107470774.
(10) gamma-Tocotrienol => alpha-Tocotrienol. S-Adenosyl-L-methionine + gamma-Tocotrienol <=> S-Adenosyl-L-homocysteine + alpha-Tocotrienol (R10491, EC 2.1.1.95). Catalysed by tocopherol O-methyltransferase: 107488489, 107488490.
(11) From the product of step 7: 6-Geranylgeranyl-2-methylbenzene-1,4-diol => delta-Tocotrienol. delta-Tocotrienol <=> 6-Geranylgeranyl-2-methylbenzene-1,4-diol (R10623, EC 5.5.1.24). Catalysed by tocopherol cyclase: 107470774.
(12) delta-Tocotrienol => beta-Tocotrienol. S-Adenosyl-L-methionine + delta-Tocotrienol <=> S-Adenosyl-L-homocysteine + beta-Tocotrienol (R10492, EC 2.1.1.95). Catalysed by tocopherol O-methyltransferase: 107488489, 107488490.

## Thiamine biosynthesis, plants, AIR (+ NAD+) => TMP/thiamine/TPP (module M00897, complete in this genome)
(1) Glycine + NAD+ => ADP-5-ethyl-4-methylthiazole-2-carboxylate. NAD+ + Glycine + [Protein]-L-cysteine <=> ADP-5-ethyl-4-methylthiazole-2-carboxylate + Nicotinamide + [Protein]-dehydroalanine + 3 H2O (R10685, EC 2.4.2.60). Catalysed by cysteine-dependent adenosine diphosphate thiazole synthase: 107477997, 107488645.
(2) ADP-5-ethyl-4-methylthiazole-2-carboxylate => 2-(2-Carboxy-4-methylthiazol-5-yl)ethyl phosphate. Reaction R10711.
(3) New starting compound: Aminoimidazole ribotide => 4-Amino-2-methyl-5-(phosphooxymethyl)pyrimidine. Aminoimidazole ribotide + S-Adenosyl-L-methionine <=> 4-Amino-2-methyl-5-(phosphooxymethyl)pyrimidine + 5'-Deoxyadenosine + L-Methionine + Formate + CO (R03472, EC 4.1.99.17). Catalysed by phosphomethylpyrimidine synthase: 107493286.
(4) 4-Amino-2-methyl-5-(phosphooxymethyl)pyrimidine => 4-Amino-5-hydroxymethyl-2-methylpyrimidine diphosphate. ATP + 4-Amino-2-methyl-5-(phosphooxymethyl)pyrimidine <=> ADP + 4-Amino-5-hydroxymethyl-2-methylpyrimidine diphosphate (R04509, EC 2.7.4.7). Catalysed by hydroxymethylpyrimidine kinase / phosphomethylpyrimidine kinase / thiamine-phosphate diphosphorylase: 107482764.
(5) 4-Amino-5-hydroxymethyl-2-methylpyrimidine diphosphate + 2-(2-Carboxy-4-methylthiazol-5-yl)ethyl phosphate => Thiamin monophosphate. 4-Amino-5-hydroxymethyl-2-methylpyrimidine diphosphate + 2-(2-Carboxy-4-methylthiazol-5-yl)ethyl phosphate <=> Thiamin monophosphate + Diphosphate + CO2 (R10712, EC 2.5.1.3). Catalysed by hydroxymethylpyrimidine kinase / phosphomethylpyrimidine kinase / thiamine-phosphate diphosphorylase: 107482764.
(6) Thiamin monophosphate => Thiamine. Thiamin monophosphate + H2O <=> Thiamine + Orthophosphate (R02135, EC 3.1.3.100). Catalysed by thiamine phosphate phosphatase / amino-HMP aminohydrolase: 107465608.
(7) Thiamine => Thiamin diphosphate. ATP + Thiamine <=> AMP + Thiamin diphosphate (R00619, EC 2.7.6.2). Catalysed by thiamine pyrophosphokinase: 107475931, 107492489.

## Pyrimidine ribonucleotide biosynthesis, UMP => UDP/UTP,CDP/CTP (module M00052, complete in this genome)
(1) UMP <=> UDP. ATP + UMP <=> ADP + UDP (R00158, EC 2.7.4.14, 2.7.4.22). Catalysed by uridylate kinase: 107480273; UMP-CMP kinase: 107472543, 107477568, 107494978.
(2) UDP <=> UTP. ATP + UDP <=> ADP + UTP (R00156, EC 2.7.4.6). Catalysed by nucleoside-diphosphate kinase: 107464478, 107479769, 107488327, 107490977.
(3) UTP => CTP. ATP + UTP + Ammonia <=> ADP + Orthophosphate + CTP (R00571, EC 6.3.4.2). Catalysed by CTP synthase: 107458916, 107464867, 107476820, 127743927. Alternatively: ATP + UTP + L-Glutamine + H2O <=> ADP + Orthophosphate + CTP + L-Glutamate (R00573, EC 6.3.4.2). Catalysed by CTP synthase: 107458916, 107464867, 107476820, 127743927.
(4) CTP <=> CDP. ATP + CDP <=> ADP + CTP (R00570, EC 2.7.4.6). Catalysed by nucleoside-diphosphate kinase: 107464478, 107479769, 107488327, 107490977.

## NAD biosynthesis, aspartate => quinolinate => NAD (module M00115, complete in this genome)
(1) L-Aspartate => Iminoaspartate. L-Aspartate + Oxygen <=> Iminoaspartate + Hydrogen peroxide (R00481, EC 1.4.3.16). Catalysed by L-aspartate oxidase: 107490778.
(2) Iminoaspartate => Quinolinate. Quinolinate + 2 H2O + Orthophosphate <=> Iminoaspartate + Glycerone phosphate (R04292, EC 2.5.1.72). Catalysed by quinolinate synthase: 107489364.
(3) Quinolinate => Nicotinate D-ribonucleotide. Nicotinate D-ribonucleotide + Diphosphate + CO2 <=> Quinolinate + 5-Phospho-alpha-D-ribose 1-diphosphate (R03348, EC 2.4.2.19). Catalysed by nicotinate-nucleotide pyrophosphorylase (carboxylating): 107471951.
(4) Nicotinate D-ribonucleotide => Deamino-NAD+. ATP + Nicotinate D-ribonucleotide <=> Diphosphate + Deamino-NAD+ (R03005, EC 2.7.7.1, 2.7.7.18). Catalysed by nicotinamide mononucleotide adenylyltransferase: 107496165.
(5) Deamino-NAD+ => NAD+. ATP + Deamino-NAD+ + L-Glutamine + H2O <=> AMP + Diphosphate + NAD+ + L-Glutamate (R00257, EC 6.3.5.1). Catalysed by NAD+ synthase (glutamine-hydrolysing): 107484842.

## Coenzyme A biosynthesis, pantothenate => CoA (module M00120, complete in this genome)
(1) Pantothenate => D-4'-Phosphopantothenate. ATP + Pantothenate <=> ADP + D-4'-Phosphopantothenate (R03018, EC 2.7.1.33). Catalysed by type II pantothenate kinase: 107481328, 107491568.
(2) D-4'-Phosphopantothenate => (R)-4'-Phosphopantothenoyl-L-cysteine. ATP + D-4'-Phosphopantothenate + L-Cysteine <=> AMP + Diphosphate + (R)-4'-Phosphopantothenoyl-L-cysteine (R04230, EC 6.3.2.51). Catalysed by phosphopantothenate---cysteine ligase (ATP): 107460811, 107473380.
(3) (R)-4'-Phosphopantothenoyl-L-cysteine => Pantetheine 4'-phosphate. (R)-4'-Phosphopantothenoyl-L-cysteine <=> Pantetheine 4'-phosphate + CO2 (R03269, EC 4.1.1.36). Catalysed by phosphopantothenoylcysteine decarboxylase: 107458482, 107485459, 107485462, 107490514, 107490515, 127747445.
(4) Pantetheine 4'-phosphate => Dephospho-CoA. ATP + Pantetheine 4'-phosphate <=> Diphosphate + Dephospho-CoA (R03035, EC 2.7.7.3). Catalysed by pantetheine-phosphate adenylyltransferase: 107487971, 107494915.
(5) Dephospho-CoA => CoA. ATP + Dephospho-CoA <=> ADP + CoA (R00130, EC 2.7.1.24). Catalysed by dephospho-CoA kinase: 107464615, 107492498.

## Biotin biosynthesis, pimeloyl-ACP/CoA => biotin (module M00123, complete in this genome)
(1) Pimeloyl-[acyl-carrier protein] => 8-Amino-7-oxononanoate. Pimeloyl-[acyl-carrier protein] + L-Alanine <=> 8-Amino-7-oxononanoate + Acyl-carrier protein + CO2 (R10124, EC 2.3.1.47). Catalysed by 8-amino-7-oxononanoate synthase: 107472020.
(2) New starting compound: Pimeloyl-CoA => 8-Amino-7-oxononanoate. Pimeloyl-CoA + L-Alanine <=> 8-Amino-7-oxononanoate + CoA + CO2 (R03210, EC 2.3.1.47). Catalysed by 8-amino-7-oxononanoate synthase: 107472020.
(3) 8-Amino-7-oxononanoate => 7,8-Diaminononanoate. S-Adenosyl-L-methionine + 8-Amino-7-oxononanoate <=> S-Adenosyl-4-methylthio-2-oxobutanoate + 7,8-Diaminononanoate (R03231, EC 2.6.1.62). Catalysed by bifunctional dethiobiotin synthetase / spermidine---8-amino-7-oxononanoate transaminase: 107459919.
(4) 7,8-Diaminononanoate => Dethiobiotin. ATP + 7,8-Diaminononanoate + CO2 <=> ADP + Orthophosphate + Dethiobiotin (R03182, EC 6.3.3.3). Catalysed by bifunctional dethiobiotin synthetase / spermidine---8-amino-7-oxononanoate transaminase: 107459919.
(5) Dethiobiotin => Biotin. Dethiobiotin + Sulfur donor + 2 S-Adenosyl-L-methionine + 2 e- + 2 H+ <=> Biotin + 2 L-Methionine + 2 5'-Deoxyadenosine (R01078, EC 2.8.1.6). Catalysed by biotin synthase: 107466544.

## Molybdenum cofactor biosynthesis, GTP => molybdenum cofactor (module M00880, complete in this genome)
(1) GTP => (8S)-3',8-Cyclo-7,8-dihydroguanosine 5'-triphosphate. GTP + S-Adenosyl-L-methionine + Reduced acceptor <=> (8S)-3',8-Cyclo-7,8-dihydroguanosine 5'-triphosphate + 5'-Deoxyadenosine + L-Methionine + Acceptor (R09394, EC 4.1.99.22). Catalysed by GTP 3',8-cyclase: 107483769, 107484554.
(2) (8S)-3',8-Cyclo-7,8-dihydroguanosine 5'-triphosphate => Precursor Z. (8S)-3',8-Cyclo-7,8-dihydroguanosine 5'-triphosphate + H2O <=> Precursor Z + Diphosphate (R11372, EC 4.6.1.17). Catalysed by cyclic pyranopterin monophosphate synthase: 107467591.
(3) Precursor Z => Molybdopterin. Precursor Z + 2 Thiocarboxy-[sulfur-carrier protein] <=> Molybdopterin + 2 Sulfur-carrier protein (R09395, EC 2.8.1.12). Catalysed by molybdopterin synthase catalytic subunit: 107463069.
(4) Molybdopterin => Adenylated molybdopterin. ATP + Molybdopterin <=> Diphosphate + Adenylated molybdopterin (R09726, EC 2.7.7.75). Catalysed by gephyrin: 107496727.
(5) Adenylated molybdopterin => Molybdoenzyme molybdenum cofactor. Adenylated molybdopterin + Molybdate <=> Molybdoenzyme molybdenum cofactor + AMP + H2O (R09735, EC 2.10.1.1). Catalysed by gephyrin: 107496727.

## Adenine ribonucleotide biosynthesis, IMP => ADP,ATP (module M00049, complete in this genome)
(1) IMP => N6-(1,2-Dicarboxyethyl)-AMP. GTP + IMP + L-Aspartate <=> GDP + Orthophosphate + N6-(1,2-Dicarboxyethyl)-AMP (R01135, EC 6.3.4.4). Catalysed by adenylosuccinate synthase: 107459754, 107484998.
